Path2Models BMID000000140276: Peptidoglycan biosynthesis
Organism: Parabacteroides distasonis (strain ATCC 8503 / DSM 20701 / NCTC 11152)
15 reactions and 22 genes.
The model assigns no subsystems; reactions are grouped by the KEGG pathway of their KEGG reaction, so a group may be only a fragment of its pathway. Arrows are two-way because the pipeline did not curate directions.

1. UDP-N-acetylmuramoyl-L-alanyl-D-glutamyl-meso-2,6-diaminoheptanedioate:D-alanyl-D-alanine ligase(ADP-forming) (MNXR5251_i), EC 6.3.2.10, 6.3.2.15
   H(+) + UDP-N-acetylmuramoyl-L-alanyl-D-glutamyl-6-carboxy-L-lysyl-D-alanyl-D-alanine + ADP + phosphate ⇌ UDP-N-acetylmuramoyl-L-alanyl-D-gamma-glutamyl-meso-2,6-diaminoheptanedioate(4-) + ATP + D-alanyl-D-alanine  (intracellular)
   Genes: BDI_3366 or MetaCyc_GCNH_3360_MONOMER or MetaCyc_GCNH_3378_MONOMER
   KEGG R04617

2. D-alanine:D-alanine ligase (ADP-forming) (MNXR614_i), EC 6.3.2.4
   H(+) + D-alanyl-D-alanine + ADP + phosphate ⇌ 2 D-alanine zwitterion + ATP  (intracellular)
   Genes: BDI_2675 or MetaCyc_GCNH_2669_MONOMER
   KEGG R01150

3. UDP-N-acetylmuramoyl-L-alanyl-D-glutamyl-L-lysine:alanyl-D-alanine ligase (ADP-forming) (MNXR56012_i), EC 6.3.2.10
   H(+) + ADP + UDP-N-acetyl-alpha-D-muramoyl-L-alanyl-gamma-D-glutamyl-L-lysyl-D-alanyl-D-alanine + phosphate ⇌ ATP + D-alanyl-D-alanine + UDP-N-acetylmuramoyl-L-alanyl-D-gamma-glutamyl-L-lysine(3-)  (intracellular)
   Genes: BDI_3366
   KEGG R04573

4. UDP-N-acetylmuramoyl-L-alanyl-D-glutamate:(L)-meso-2,6-diaminoheptanedioate gamma-ligase (ADP-forming) (MNXR5186_i), EC 6.3.2.13
   H(+) + UDP-N-acetylmuramoyl-L-alanyl-D-gamma-glutamyl-meso-2,6-diaminoheptanedioate(4-) + ADP + phosphate ⇌ ATP + meso-2,6-diaminopimelic acid dizwitterion + UDP-N-acetylmuramoyl-L-alanyl-D-glutamate(4-)  (intracellular)
   Genes: BDI_2491 or MetaCyc_GCNH_2485_MONOMER
   KEGG R02788

5. UDP-N-acetylmuramoyl-L-alanine:D-glutamate ligase(ADP-forming) (MNXR5205_i), EC 6.3.2.9
   H(+) + ADP + phosphate + UDP-N-acetylmuramoyl-L-alanyl-D-glutamate(4-) ⇌ UDP-N-acetylmuramoyl-L-alaninate(3-) + ATP + D-glutamate  (intracellular)
   Genes: BDI_2489 or MetaCyc_GCNH_2483_MONOMER
   KEGG R02783

6. UDP-N-acetylmuramate:L-alanine ligase (ADP-forming) (MNXR55986_i), EC 6.3.2.8
   H(+) + UDP-N-acetylmuramoyl-L-alaninate(3-) + ADP + phosphate ⇌ ATP + L-alanine zwitterion + UDP-N-acetyl-alpha-D-muramate  (intracellular)
   Genes: BDI_2486 or MetaCyc_GCNH_2507_MONOMER or MetaCyc_GCNH_2480_MONOMER
   KEGG R03193

7. UDP-N-acetylmuramate:NADP+ oxidoreductase (MNXR56251_i), EC 1.1.1.158
   H(+) + NADH(2-) + UDP-N-acetyl-3-O-(1-carboxylatovinyl)-alpha-D-glucosamine ⇌ UDP-N-acetyl-alpha-D-muramate + NAD(+)  (intracellular)
   Genes: BDI_1148
   KEGG R03191

8. UDP-N-acetylmuramate:NADP+ oxidoreductase (MNXR55988_i), EC 1.1.1.158
   H(+) + UDP-N-acetyl-3-O-(1-carboxylatovinyl)-alpha-D-glucosamine + NADPH ⇌ NADP(+) + UDP-N-acetyl-alpha-D-muramate  (intracellular)
   Genes: BDI_1148 or MetaCyc_GCNH_1146_MONOMER
   KEGG R03192

9. undecaprenyl-diphosphate phosphohydrolase (MNXR56541_i), EC 3.6.1.27
   H2O + Undecaprenyl diphosphate ⇌ H(+) + ditrans,octacis-undecaprenyl phosphate + phosphate  (intracellular)
   Genes: BDI_2407
   KEGG R05627

10. UDPMurAc(oyl-L-Ala-D-gamma-Glu-L-Lys-D-Ala-D-Ala):undecaprenyl-phosphate phospho-N-acetylmuramoyl-pentapeptide-transferase (MNXR59903_i), EC 2.7.8.13
   undecaprenyldiphosphonato-N-acetylmuramoyl-L-alanyl-D-gamma-glutamyl-L-lysyl-D-alanyl-D-alanine + UMP(2-) ⇌ UDP-N-acetyl-alpha-D-muramoyl-L-alanyl-gamma-D-glutamyl-L-lysyl-D-alanyl-D-alanine + ditrans,octacis-undecaprenyl phosphate  (intracellular)
   Genes: BDI_2490
   KEGG R05629

11. UDP-N-acetylmuramoyl-L-alanyl-gamma-D-glutamyl-meso-2,6-diaminopimeloyl-D-alanyl-D-alanine:undecaprenyl-phosphate phospho-N-acetylmuramoyl-pentapeptide-transferase (MNXR36199_i), EC 2.7.8.13
   UDP-N-acetylmuramoyl-L-alanyl-D-glutamyl-6-carboxy-L-lysyl-D-alanyl-D-alanine + ditrans,octacis-undecaprenyl phosphate ⇌ N-acetylmuramoyl-L-alanyl-D-glutamyl-meso-2,6-diaminopimelyl-D-alanyl-D-alanine-diphosphoundecaprenol + UMP(2-)  (intracellular)
   Genes: BDI_2490 or MetaCyc_GCNH_2484_MONOMER
   KEGG R05630

12. UDP-N-acetyl-D-glucosamine:undecaprenyl-diphospho-N-acetylmuramoyl-L-alanyl-gamma-D-glutamyl-meso-2,6-diaminopimeloyl-D-alanyl-D-alanine 4-beta-N-acetylglucosaminlytransferase (MNXR55985_i), EC 2.4.1.227
   H(+) + N-acetylmuramoyl-L-alanyl-D-glutamyl-meso-2,6-diaminopimelyl-D-alanyl-D-alanine-diphosphoundecaprenyl-N-acetylglucosamine + UDP ⇌ N-acetylmuramoyl-L-alanyl-D-glutamyl-meso-2,6-diaminopimelyl-D-alanyl-D-alanine-diphosphoundecaprenol + UDP-N-acetyl-alpha-D-glucosamine(2-)  (intracellular)
   Genes: BDI_2487 or MetaCyc_GCNH_2481_MONOMER
   KEGG R05032, R06174

13. Phosphoenolpyruvate:UDP-N-acetyl-D-glucosamine 1-carboxyvinyl-transferase (MNXR55980_i), EC 2.5.1.7
   UDP-N-acetyl-alpha-D-glucosamine(2-) + phosphoenolpyruvate ⇌ UDP-N-acetyl-3-O-(1-carboxylatovinyl)-alpha-D-glucosamine + phosphate  (intracellular)
   Genes: BDI_0477 or MetaCyc_GCNH_477_MONOMER
   KEGG R00660

14. UDP-N-acetyl-D-glucosamine:N-acetyl-alpha-D-muramyl(oyl-L-Ala-gamma-D-Glu-L-Lys-D-Ala-D-Ala)-diphosphoundecaprenol 4-beta-N-acetylglucosaminlytransferase (MNXR55984_i), EC 2.4.1.227
   H(+) + undecaprenyldiphosphonato-N-acetyl-(N-acetylglucosaminyl)muramoyl-L-alanyl-gamma-D-glutamyl-L-lysyl-D-alanyl-D-alanine + UDP ⇌ undecaprenyldiphosphonato-N-acetylmuramoyl-L-alanyl-D-gamma-glutamyl-L-lysyl-D-alanyl-D-alanine + UDP-N-acetyl-alpha-D-glucosamine(2-)  (intracellular)
   Genes: BDI_2487 or MetaCyc_GCNH_2481_MONOMER
   KEGG R05662, R06173

15. ATP:undecaprenol phosphotransferase (MNXR33795_i), EC 2.7.1.66
   H(+) + ADP + ditrans,octacis-undecaprenyl phosphate ⇌ ATP + di-trans,poly-cis-undecaprenol  (intracellular)
   Genes: MetaCyc_GCNH_2401_MONOMER
   KEGG R05626